A KEGG organism pathway
Organism: Polistes canadensis (Eukaryotes > Animals > Insects > Hymenoptera)
Derived from the reference map by orthology, which does not show that the pathway is active here.

Reaction sequence 1
(1) beta-D-Glucose 6-phosphate => D-Glucono-1,5-lactone 6-phosphate. beta-D-Glucose 6-phosphate + NADP+ <=> D-Glucono-1,5-lactone 6-phosphate + NADPH + H+ (R02736, EC 1.1.1.363, 1.1.1.49). Catalysed by glucose-6-phosphate 1-dehydrogenase: Zw (106785976). Alternatively: beta-D-Glucose 6-phosphate + NAD+ <=> D-Glucono-1,5-lactone 6-phosphate + NADH + H+ (R10907, EC 1.1.1.363). Catalysed by glucose-6-phosphate 1-dehydrogenase: Zw.
(2) D-Glucono-1,5-lactone 6-phosphate => 6-Phospho-D-gluconate. D-Glucono-1,5-lactone 6-phosphate + H2O <=> 6-Phospho-D-gluconate (R02035, EC 3.1.1.31). Catalysed by 6-phosphogluconolactonase: Pgls (106786524).
(3) 6-Phospho-D-gluconate => D-Ribulose 5-phosphate. 6-Phospho-D-gluconate + NADP+ <=> D-Ribulose 5-phosphate + CO2 + NADPH + H+ (R01528, EC 1.1.1.44). Catalysed by 6-phosphogluconate dehydrogenase: Pgd (106788842). Alternatively: 6-Phospho-D-gluconate + NAD+ <=> D-Ribulose 5-phosphate + CO2 + NADH + H+ (R10221, EC 1.1.1.343). Catalysed by 6-phosphogluconate dehydrogenase: Pgd.
(4) D-Ribulose 5-phosphate <=> D-Xylulose 5-phosphate (R01529, EC 5.1.3.1). Catalysed by ribulose-phosphate 3-epimerase: Rpe (106784331).
(5) From the product of step 3: D-Ribulose 5-phosphate <=> D-Ribose 5-phosphate. D-Ribose 5-phosphate <=> D-Ribulose 5-phosphate (R01056, EC 5.3.1.6). Catalysed by ribose 5-phosphate isomerase A: Rpi (106784858).
(6) D-Ribose 5-phosphate + D-Xylulose 5-phosphate <=> Sedoheptulose 7-phosphate + D-Glyceraldehyde 3-phosphate. Sedoheptulose 7-phosphate + D-Glyceraldehyde 3-phosphate <=> D-Ribose 5-phosphate + D-Xylulose 5-phosphate (R01641, EC 2.2.1.1). Catalysed by transketolase: 106793285.
(7) Sedoheptulose 7-phosphate + D-Glyceraldehyde 3-phosphate <=> D-Erythrose 4-phosphate + D-Fructose 6-phosphate (R08575, EC 2.2.1.2). Catalysed by transaldolase: Taldo (106786158).
(8) D-Erythrose 4-phosphate + D-Xylulose 5-phosphate <=> D-Fructose 6-phosphate + D-Glyceraldehyde 3-phosphate. D-Fructose 6-phosphate + D-Glyceraldehyde 3-phosphate <=> D-Erythrose 4-phosphate + D-Xylulose 5-phosphate (R01067, EC 2.2.1.1). Catalysed by transketolase: 106793285.
(9) D-Fructose 6-phosphate <=> alpha-D-Glucose 6-phosphate. alpha-D-Glucose 6-phosphate <=> D-Fructose 6-phosphate (R13199, EC 5.3.1.9). Catalysed by glucose-6-phosphate isomerase: Pgi (106790633).
(10) alpha-D-Glucose 6-phosphate <=> beta-D-Glucose 6-phosphate (R02739, EC 5.3.1.9). Catalysed by glucose-6-phosphate isomerase: Pgi.

Reaction sequence 2
(1) alpha-D-Glucose => alpha-D-Glucose 6-phosphate. ATP + alpha-D-Glucose <=> ADP + alpha-D-Glucose 6-phosphate (R01786, EC 2.7.1.1). Catalysed by hexokinase: 106783758. Alternatively: alpha-D-Glucose + ADP <=> alpha-D-Glucose 6-phosphate + AMP (R09085, EC 2.7.1.147). Catalysed by ADP-dependent glucokinase: 106792050.
(2) alpha-D-Glucose 6-phosphate <=> D-Fructose 6-phosphate. Reaction R13199 (Pgi), as in step 9 of reaction sequence 1.
(3) D-Fructose 6-phosphate => D-Fructose 1,6-bisphosphate. ATP + D-Fructose 6-phosphate <=> ADP + D-Fructose 1,6-bisphosphate (R00756, EC 2.7.1.11). Catalysed by 6-phosphofructokinase 1: Pfk (106789132).
(4) D-Fructose 1,6-bisphosphate <=> Glycerone phosphate + D-Glyceraldehyde 3-phosphate (R01068, EC 4.1.2.13). Catalysed by fructose-bisphosphate aldolase, class I: 106785748.
(5) Glycerone phosphate <=> D-Glyceraldehyde 3-phosphate. D-Glyceraldehyde 3-phosphate <=> Glycerone phosphate (R01015, EC 5.3.1.1). Catalysed by triosephosphate isomerase (TIM): Tpi (106791215).
(6) D-Glyceraldehyde 3-phosphate <=> 3-Phospho-D-glyceroyl phosphate. D-Glyceraldehyde 3-phosphate + Orthophosphate + NAD+ <=> 3-Phospho-D-glyceroyl phosphate + NADH + H+ (R01061, EC 1.2.1.12). Catalysed by glyceraldehyde 3-phosphate dehydrogenase (phosphorylating): 106789878.
(7) 3-Phospho-D-glyceroyl phosphate <=> 3-Phospho-D-glycerate. ATP + 3-Phospho-D-glycerate <=> ADP + 3-Phospho-D-glyceroyl phosphate (R01512, EC 2.7.2.3). Catalysed by phosphoglycerate kinase: Pgk (106784350).
(8) 3-Phospho-D-glycerate <=> 2-Phospho-D-glycerate. 2-Phospho-D-glycerate <=> 3-Phospho-D-glycerate (R01518, EC 5.4.2.11). Catalysed by 2,3-bisphosphoglycerate-dependent phosphoglycerate mutase: Pglym78 (106787288).
(9) 2-Phospho-D-glycerate <=> Phosphoenolpyruvate. 2-Phospho-D-glycerate <=> Phosphoenolpyruvate + H2O (R00658, EC 4.2.1.11). Catalysed by enolase 1/2/3: 106785846, Eno (106791988).
(10) Phosphoenolpyruvate => Pyruvate. ATP + Pyruvate <=> ADP + Phosphoenolpyruvate (R00200, EC 2.7.1.40). Catalysed by pyruvate kinase: 106791865, 106791883.

Reaction sequence 3
(1) Acetyl-CoA + Oxaloacetate <=> Citrate. Citrate + CoA <=> Acetyl-CoA + H2O + Oxaloacetate (R00351, EC 2.3.3.1). Catalysed by citrate synthase: 106785699, kdn (106788830).
(2) Citrate => Isocitrate. Citrate <=> cis-Aconitate + H2O (R01325, EC 4.2.1.3). Catalysed by aconitate hydratase: 106789177, 106791048. Then: Isocitrate <=> cis-Aconitate + H2O (R01900, EC 4.2.1.3). Catalysed by aconitate hydratase: 106789177, 106791048. Alternatively: Citrate <=> Isocitrate (R01324, EC 4.2.1.3). Catalysed by aconitate hydratase: 106789177, 106791048.
(3) Isocitrate => 2-Oxoglutarate. Isocitrate + NADP+ <=> Oxalosuccinate + NADPH + H+ (R01899, EC 1.1.1.42). Catalysed by isocitrate dehydrogenase: Idh (106785117). Then: Oxalosuccinate <=> 2-Oxoglutarate + CO2 (R00268, EC 1.1.1.42). Catalysed by isocitrate dehydrogenase: Idh. Alternatively: Isocitrate + NADP+ <=> 2-Oxoglutarate + CO2 + NADPH + H+ (R00267, EC 1.1.1.42). Catalysed by isocitrate dehydrogenase: Idh. Alternatively: Isocitrate + NAD+ <=> 2-Oxoglutarate + CO2 + NADH + H+ (R00709, EC 1.1.1.41). Catalysed by isocitrate dehydrogenase (NAD+): Idh3g (106788430), Idh3a (106790443), Idh3b (106791771).
(4) 2-Oxoglutarate + Enzyme N6-(lipoyl)lysine => [Dihydrolipoyllysine-residue succinyltransferase] S-succinyldihydrolipoyllysine. 2-Oxoglutarate + Thiamin diphosphate <=> 3-Carboxy-1-hydroxypropyl-ThPP + CO2 (R00621, EC 1.2.4.2). Catalysed by 2-oxoglutarate dehydrogenase E1 component: Nc73EF (106792077). Then: 3-Carboxy-1-hydroxypropyl-ThPP + Enzyme N6-(lipoyl)lysine <=> [Dihydrolipoyllysine-residue succinyltransferase] S-succinyldihydrolipoyllysine + Thiamin diphosphate (R03316, EC 1.2.4.2). Catalysed by 2-oxoglutarate dehydrogenase E1 component: Nc73EF. Alternatively: 2-Oxoglutarate + Enzyme N6-(lipoyl)lysine <=> [Dihydrolipoyllysine-residue succinyltransferase] S-succinyldihydrolipoyllysine + CO2 (R01700, EC 1.2.4.2). Catalysed by 2-oxoglutarate dehydrogenase E1 component: Nc73EF.
(5) [Dihydrolipoyllysine-residue succinyltransferase] S-succinyldihydrolipoyllysine => Succinyl-CoA + Enzyme N6-(dihydrolipoyl)lysine. Succinyl-CoA + Enzyme N6-(dihydrolipoyl)lysine <=> CoA + [Dihydrolipoyllysine-residue succinyltransferase] S-succinyldihydrolipoyllysine (R02570, EC 2.3.1.61). Catalysed by 2-oxoglutarate dehydrogenase E2 component (dihydrolipoamide succinyltransferase): 106787931.
(6) Enzyme N6-(dihydrolipoyl)lysine => Enzyme N6-(lipoyl)lysine. Enzyme N6-(dihydrolipoyl)lysine + NAD+ <=> Enzyme N6-(lipoyl)lysine + NADH + H+ (R07618, EC 1.8.1.4). Catalysed by dihydrolipoyl dehydrogenase: 106786681.
(7) Succinyl-CoA <=> Succinate. GTP + Succinate + CoA <=> GDP + Orthophosphate + Succinyl-CoA (R00432, EC 6.2.1.4). Catalysed by succinyl-CoA synthetase alpha subunit: Scsalpha1 (106786365); succinyl-CoA synthetase beta subunit: ScsbetaA (106785934), ScsbetaA (106788935). Alternatively: ITP + Succinate + CoA <=> IDP + Orthophosphate + Succinyl-CoA (R00727, EC 6.2.1.4). Catalysed by succinyl-CoA synthetase alpha subunit: Scsalpha1; succinyl-CoA synthetase beta subunit: ScsbetaA.
(8) Succinate <=> Fumarate. Quinone + Succinate <=> Hydroquinone + Fumarate (R02164, EC 1.3.5.1). Catalysed by succinate dehydrogenase (ubiquinone) flavoprotein subunit: 106791181, SdhA (106791198); succinate dehydrogenase (ubiquinone) iron-sulfur subunit: SdhB (106793088), 106793398; succinate dehydrogenase (ubiquinone) cytochrome b560 subunit: 106784771; succinate dehydrogenase (ubiquinone) membrane anchor subunit: SdhD (106786811).
(9) Fumarate <=> (S)-Malate. (S)-Malate <=> Fumarate + H2O (R01082, EC 4.2.1.2). Catalysed by fumarate hydratase, class II: 106784098.
(10) (S)-Malate <=> Oxaloacetate. (S)-Malate + NAD+ <=> Oxaloacetate + NADH + H+ (R00342, EC 1.1.1.37). Catalysed by malate dehydrogenase: Mdh1 (106788153); malate dehydrogenase: 106783717, 106785501, Mdh2 (106787964), 106793632.

Reaction sequence 4
(1) Glycine + Lipoylprotein <=> [Protein]-S8-aminomethyldihydrolipoyllysine + CO2 (R03425, EC 1.4.4.2). Catalysed by glycine cleavage system P protein (glycine dehydrogenase): 106790314.
(2) [Protein]-S8-aminomethyldihydrolipoyllysine + Tetrahydrofolate <=> Dihydrolipoylprotein + 5,10-Methylenetetrahydrofolate + Ammonia (R04125, EC 2.1.2.10). Catalysed by glycine cleavage system T protein (aminomethyltransferase): 106784142.
(3) Dihydrolipoylprotein => Lipoylprotein. Dihydrolipoylprotein + NAD+ <=> Lipoylprotein + NADH + H+ (R03815, EC 1.8.1.4). Catalysed by dihydrolipoyl dehydrogenase: 106786681.
(4) From the substrate of step 2: Glycine + Tetrahydrofolate => Ammonia + 5,10-Methylenetetrahydrofolate. Glycine + Tetrahydrofolate + NAD+ <=> 5,10-Methylenetetrahydrofolate + Ammonia + CO2 + NADH + H+ (R01221, EC 1.4.1.27). Catalysed by glycine cleavage system P protein (glycine dehydrogenase): 106790314; dihydrolipoyl dehydrogenase: 106786681; glycine cleavage system T protein (aminomethyltransferase): 106784142; glycine cleavage system H protein: ppl (106790597).

Reaction sequence 5
(1) 3-Phospho-D-glycerate => 3-Phosphonooxypyruvate. 3-Phospho-D-glycerate + NAD+ <=> 3-Phosphonooxypyruvate + NADH + H+ (R01513, EC 1.1.1.95). Catalysed by D-3-phosphoglycerate dehydrogenase / 2-oxoglutarate reductase: 106788457.
(2) 3-Phosphonooxypyruvate => O-Phospho-L-serine. O-Phospho-L-serine + 2-Oxoglutarate <=> 3-Phosphonooxypyruvate + L-Glutamate (R04173, EC 2.6.1.52). Catalysed by phosphoserine aminotransferase: 106783703.
(3) O-Phospho-L-serine => L-Serine. O-Phospho-L-serine + H2O <=> L-Serine + Orthophosphate (R00582, EC 3.1.3.3). Catalysed by phosphoserine phosphatase: aay (106785132).

Reaction sequence 6 (genes listed for only part of it)
(1) CO2 + D-Ribulose 1,5-bisphosphate => 3-Phospho-D-glycerate. Reaction R00024. No gene is listed for this step.
(2) 3-Phospho-D-glycerate <=> 3-Phospho-D-glyceroyl phosphate. Reaction R01512 (Pgk), as in step 7 of reaction sequence 2.
(3) 3-Phospho-D-glyceroyl phosphate <=> D-Glyceraldehyde 3-phosphate. Reaction R01061 (106789878), as in step 6 of reaction sequence 2.
(4) D-Glyceraldehyde 3-phosphate <=> Glycerone phosphate. Reaction R01015 (Tpi), as in step 5 of reaction sequence 2.
(5) D-Glyceraldehyde 3-phosphate + Glycerone phosphate <=> D-Fructose 1,6-bisphosphate. Reaction R01068 (106785748), as in step 4 of reaction sequence 2.
(6) D-Fructose 1,6-bisphosphate => D-Fructose 6-phosphate. D-Fructose 1,6-bisphosphate + H2O <=> D-Fructose 6-phosphate + Orthophosphate (R00762, EC 3.1.3.11). Catalysed by fructose-1,6-bisphosphatase I: fbp (106785228).
(7) D-Fructose 6-phosphate + D-Glyceraldehyde 3-phosphate <=> D-Erythrose 4-phosphate + D-Xylulose 5-phosphate. Reaction R01067 (106793285), as in step 8 of reaction sequence 1.
(8) D-Erythrose 4-phosphate + Glycerone phosphate => Sedoheptulose 1,7-bisphosphate. Sedoheptulose 1,7-bisphosphate <=> Glycerone phosphate + D-Erythrose 4-phosphate (R01829, EC 4.1.2.13). Catalysed by fructose-bisphosphate aldolase, class I: 106785748.
(9) From the product of step 7: D-Erythrose 4-phosphate + D-Fructose 6-phosphate <=> Sedoheptulose 7-phosphate + D-Glyceraldehyde 3-phosphate. Reaction R08575 (Taldo), as in step 7 of reaction sequence 1.
(10) From the product of step 8: Sedoheptulose 1,7-bisphosphate => Sedoheptulose 7-phosphate. Reaction R01845. No gene is listed for this step.
(11) Sedoheptulose 7-phosphate + D-Glyceraldehyde 3-phosphate <=> D-Ribose 5-phosphate + D-Xylulose 5-phosphate. Reaction R01641 (106793285), as in step 6 of reaction sequence 1.
(12) D-Ribose 5-phosphate <=> D-Ribulose 5-phosphate. Reaction R01056 (Rpi), as in step 5 of reaction sequence 1.
(13) From the product of step 11: D-Xylulose 5-phosphate <=> D-Ribulose 5-phosphate. Reaction R01529 (Rpe), as in step 4 of reaction sequence 1.
(14) D-Ribulose 5-phosphate => D-Ribulose 1,5-bisphosphate. Reaction R01523. No gene is listed for this step.

Reaction sequence 7 (genes listed for only part of it)
(1) D-Ribulose 1,5-bisphosphate => 2-Phosphoglycolate + 3-Phospho-D-glycerate. Reaction R03140. No gene is listed for this step.
(2) 2-Phosphoglycolate => Glycolate. 2-Phosphoglycolate + H2O <=> Glycolate + Orthophosphate (R01334, EC 3.1.3.18). Catalysed by phosphoglycolate phosphatase: 106791438.
(3) Glycolate + Oxygen <=> Glyoxylate + Hydrogen peroxide (R00475, EC 1.1.3.15). Catalysed by (S)-2-hydroxy-acid oxidase: Hao (106784479).
(4) Hydrogen peroxide => Oxygen. 2 Hydrogen peroxide <=> Oxygen + 2 H2O (R00009, EC 1.11.1.6). Catalysed by catalase: Cat (106784437).
(5) From the product of step 3: Glyoxylate + L-Glutamate => 2-Oxoglutarate + Glycine. Glycine + 2-Oxoglutarate <=> Glyoxylate + L-Glutamate (R00372, EC 2.6.1.44). Catalysed by alanine-glyoxylate transaminase / (R)-3-amino-2-methylpropionate-pyruvate transaminase: 106791427; alanine-glyoxylate transaminase / serine-glyoxylate transaminase / serine-pyruvate transaminase: Agxt (106789495).
- Alternative to step 5: Glyoxylate => Glycine. L-Alanine + Glyoxylate <=> Pyruvate + Glycine (R00369, EC 2.6.1.44). Catalysed by alanine-glyoxylate transaminase / (R)-3-amino-2-methylpropionate-pyruvate transaminase: 106791427; alanine-glyoxylate transaminase / serine-glyoxylate transaminase / serine-pyruvate transaminase: Agxt.
(6) Glycine => L-Serine. 5,10-Methylenetetrahydrofolate + Glycine + H2O <=> Tetrahydrofolate + L-Serine (R00945, EC 2.1.2.1). Catalysed by glycine hydroxymethyltransferase: Shmt (106785645).
(7) L-Serine + Glyoxylate <=> Hydroxypyruvate + Glycine (R00588, EC 2.6.1.45). Catalysed by alanine-glyoxylate transaminase / serine-glyoxylate transaminase / serine-pyruvate transaminase: Agxt.
(8) Hydroxypyruvate => D-Glycerate. Reaction R01388 or R01392. No gene is listed for this step.
(9) D-Glycerate => 3-Phospho-D-glycerate. Reaction R01514. No gene is listed for this step.
(10) From the product of step 7: Glycine => Ammonia. Reaction R01221 (106790314, 106786681, 106784142, ppl), as in step 4 of reaction sequence 4.

Reaction sequence 8 (genes listed for only part of it)
(1) Propanoyl-CoA => Propenoyl-CoA. Electron-transferring flavoprotein + Propanoyl-CoA <=> Reduced electron-transferring flavoprotein + Propenoyl-CoA (R04432, EC 1.3.8.1). Catalysed by butyryl-CoA dehydrogenase: Arc42 (106793225). Alternatively: Propanoyl-CoA + Oxygen <=> Propenoyl-CoA + Hydrogen peroxide (R12356, EC 1.3.3.6). Catalysed by acyl-CoA oxidase: 106784906, ACOX1 (106792167).
(2) Propenoyl-CoA => 3-Hydroxypropionyl-CoA. 3-Hydroxypropionyl-CoA <=> Propenoyl-CoA + H2O (R03045, EC 4.2.1.17, 4.2.1.-). Catalysed by enoyl-CoA hydratase: Echs1 (106793617); multifunctional beta-oxidation protein: 106785155.
(3) 3-Hydroxypropionyl-CoA => 3-Hydroxypropanoate. 3-Hydroxypropanoate + CoA <=> 3-Hydroxypropionyl-CoA + H2O (R03158, EC 3.1.2.4). Catalysed by 3-hydroxyisobutyryl-CoA hydrolase: Hibch (106789915), 106792282.
(4) 3-Hydroxypropanoate => 3-Oxopropanoate. Reaction R01608. No gene is listed for this step.
(5) 3-Oxopropanoate => Acetyl-CoA. 3-Oxopropanoate + CoA + NAD+ <=> Acetyl-CoA + CO2 + NADH + H+ (R00705, EC 1.2.1.18, 1.2.1.27). Catalysed by malonate-semialdehyde dehydrogenase (acetylating) / methylmalonate-semialdehyde dehydrogenase: 106785142. Alternatively: 3-Oxopropanoate + CoA + NADP+ <=> Acetyl-CoA + CO2 + NADPH + H+ (R00706, EC 1.2.1.18). Catalysed by malonate-semialdehyde dehydrogenase (acetylating) / methylmalonate-semialdehyde dehydrogenase: 106785142.

Further reactions
- Crotonoyl-CoA <=> (S)-3-Hydroxybutanoyl-CoA. (S)-3-Hydroxybutanoyl-CoA <=> Crotonoyl-CoA + H2O (R03026, EC 4.2.1.17). Catalysed by enoyl-CoA hydratase: Echs1.
- Acetoacetyl-CoA <=> Acetyl-CoA. 2 Acetyl-CoA <=> CoA + Acetoacetyl-CoA (R00238, EC 2.3.1.9). Catalysed by acetyl-CoA C-acetyltransferase: Acat2 (106787107), Acat1 (106791775).
- Pyruvate => Oxaloacetate. ATP + Pyruvate + HCO3- <=> ADP + Orthophosphate + Oxaloacetate (R00344, EC 6.4.1.1). Catalysed by pyruvate carboxylase: PCB (106785082).
- Oxaloacetate <=> L-Aspartate. L-Aspartate + 2-Oxoglutarate <=> Oxaloacetate + L-Glutamate (R00355, EC 2.6.1.1). Catalysed by aspartate aminotransferase, cytoplasmic: Got1 (106788930); aspartate aminotransferase, mitochondrial: Got2 (106784732).
- Pyruvate <=> L-Alanine. L-Alanine + 2-Oxoglutarate <=> Pyruvate + L-Glutamate (R00258, EC 2.6.1.2). Catalysed by alanine transaminase: 106793981.
- Acetate => Acetyl-CoA. ATP + Acetate + CoA <=> AMP + Diphosphate + Acetyl-CoA (R00235, EC 6.2.1.1). Catalysed by acetyl-CoA synthetase: AcCoAS (106785779).
- (S)-Malate <=> Pyruvate + CO2. (S)-Malate + NADP+ <=> Pyruvate + CO2 + NADPH + H+ (R00216, EC 1.1.1.40). Catalysed by malate dehydrogenase (oxaloacetate-decarboxylating)(NADP+): Men (106788788), 106789646.
- D-Ribose 5-phosphate <=> 5-Phospho-alpha-D-ribose 1-diphosphate. ATP + D-Ribose 5-phosphate <=> AMP + 5-Phospho-alpha-D-ribose 1-diphosphate (R01049, EC 2.7.6.1). Catalysed by ribose-phosphate pyrophosphokinase: Prps (106789030).
- 2-Oxoglutarate <=> L-Glutamate. L-Glutamate + NADP+ + H2O <=> 2-Oxoglutarate + Ammonia + NADPH + H+ (R00248, EC 1.4.1.3). Catalysed by glutamate dehydrogenase (NAD(P)+): Gdh (106789363).
- Pyruvate => Acetyl-CoA. Pyruvate + CoA + NAD+ <=> Acetyl-CoA + CO2 + NADH + H+ (R00209, EC 1.2.1.104). Catalysed by pyruvate dehydrogenase E1 component subunit alpha: 106793131, 106793527; pyruvate dehydrogenase E1 component subunit beta: 106787417, Pdhb (106790492); dihydrolipoyl dehydrogenase: 106786681; pyruvate dehydrogenase E2 component (dihydrolipoyllysine-residue acetyltransferase): muc (106788596), 106791631.
- Butanoyl-CoA => Crotonoyl-CoA. Butanoyl-CoA + FAD <=> FADH2 + Crotonoyl-CoA (R01175, EC 1.3.3.6, 1.3.8.1). Catalysed by acyl-CoA oxidase: 106784906, ACOX1; butyryl-CoA dehydrogenase: Arc42.
- 2-Oxoglutarate => Succinyl-CoA. 2-Oxoglutarate + CoA + NAD+ <=> Succinyl-CoA + CO2 + NADH + H+ (R08549, EC 1.2.1.105). Catalysed by 2-oxoglutarate dehydrogenase E1 component: Nc73EF; dihydrolipoyl dehydrogenase: 106786681; 2-oxoglutarate dehydrogenase E2 component (dihydrolipoamide succinyltransferase): 106787931.
- alpha-D-Glucose 6-phosphate <=> beta-D-Fructose 6-phosphate (R02740, EC 5.3.1.9). Catalysed by glucose-6-phosphate isomerase: Pgi.
- Formaldehyde => Formate. S-Formylglutathione + H2O <=> Formate + Glutathione (R00527, EC 3.1.2.12). Catalysed by S-formylglutathione hydrolase: 106785550.
- Formaldehyde => Formate. S-(Hydroxymethyl)glutathione + NAD+ <=> S-Formylglutathione + NADH + H+ (R06983, EC 1.1.1.284). Catalysed by S-(hydroxymethyl)glutathione dehydrogenase / alcohol dehydrogenase: Fdh (106787570).
- D-Glucono-1,5-lactone => D-Gluconic acid. D-Glucono-1,5-lactone + H2O <=> D-Gluconic acid (R01519, EC 3.1.1.17). Catalysed by gluconolactonase: 106789018.

The pathway described above: Carbon metabolism - Polistes canadensis
KEGG pathway pcf01200
Class: Pathway map

Modules complete in this genome
- Serine biosynthesis, glycerate-3P => serine (M00020)
- Citrate cycle, first carbon oxidation, oxaloacetate => 2-oxoglutarate (M00010)
- Citrate cycle, second carbon oxidation, 2-oxoglutarate => oxaloacetate (M00011)
- Glycolysis, core module involving three-carbon compounds (M00002)
- Pentose phosphate pathway (Pentose phosphate cycle) (M00004)
- PRPP biosynthesis, ribose-5P => PRPP (M00005)
- Pentose phosphate pathway, oxidative phase, glucose-6P => ribulose-5P (M00006)
- Glycolysis (Embden-Meyerhof pathway), glucose => pyruvate (M00001)
- Pentose phosphate pathway, non-oxidative phase, fructose-6P => ribose-5P (M00007)
- Citrate cycle (TCA cycle, Krebs cycle) (M00009)
- Glycine cleavage system (M00621)
- Pyruvate oxidation, pyruvate => acetyl-CoA (M00307)
